One subsystem of lane122s000601_bin.1.o (franciscozorrilla/soil_auxo), a genome-scale metabolic model of an organism or community that the file does not name: 11 reactions and 15 genes.
The model file names no subsystems; reactions are grouped by the subsystem or pathway that their identifiers have in BiGG, VMH, KEGG or MetaCyc, so a group may be only a fragment of its pathway.

- 2-Demethylmenaquinol 8 + Fumarate → 2-Demethylmenaquinone 8 + Succinate in the cytosol. Fumarate reductase (EC 1.3.99.1), no gene assigned. MetaNetX MNXR99639.
- ATP + CoA + Succinate ⇌ ADP + Phosphate + Succinyl-CoA in the cytosol. Succinyl-CoA synthetase (ADP-forming) (EC 6.2.1.5), encoded by k141_240117_flag_1_multi_5_0000_len_2482_2 or (k141_240117_flag_1_multi_5_0000_len_2482_1 and k141_240117_flag_1_multi_5_0000_len_2482_2). Rhea 17661, 17662; KEGG R00405; MetaNetX MNXR104635.
- Fumarate + H2O ⇌ L-Malate in the cytosol. Fumarase (EC 4.2.1.2), encoded by k141_178675_flag_1_multi_3_0000_len_2626_2 or k141_548881_flag_0_multi_3_9792_len_1870_2. Rhea 12460, 12461; KEGG R01082; MetaNetX MNXR99705.
- L-Malate + NAD+ ⇌ H+ + NADH + Oxaloacetate in the cytosol. Malate dehydrogenase (EC 1.1.1.299, 1.1.1.37), encoded by k141_319802_flag_1_multi_3_0000_len_2326_2. Rhea 21432, 21433; KEGG R00342; MetaNetX MNXR101439.
- Acetyl-CoA + H2O + Oxaloacetate → Citrate + CoA + H+ in the cytosol. Citrate synthase (EC 2.3.3.1, 2.3.3.16, 2.3.3.3), encoded by k141_464880_flag_1_multi_4_0000_len_2395_2 or k141_464880_flag_1_multi_4_0000_len_2395_3. Rhea 16845, 16846; KEGG R00351; MetaNetX MNXR96920.
- Citrate ⇌ Isocitrate in the cytosol. Aconitate hydratase (EC 4.2.1.3), encoded by k141_302830_flag_1_multi_3_0000_len_3200_1. Rhea 10336, 10337; KEGG R01324; MetaNetX MNXR95384.
- Cis-Aconitate + H2O ⇌ Isocitrate in the cytosol. Aconitase (half-reaction B, Isocitrate hydro-lyase) (EC 4.2.1.3), encoded by k141_145245_flag_1_multi_3_0000_len_1787_2 or k141_302830_flag_1_multi_3_0000_len_3200_1. Rhea 22144, 22145; KEGG R01900; MetaNetX MNXR95387.
- Isocitrate + NADP+ ⇌ 2-Oxoglutarate + CO2 + NADPH in the cytosol. Isocitrate dehydrogenase (NADP) (EC 1.1.1.42), encoded by k141_353006_flag_1_multi_3_0000_len_6592_2. Rhea 19629, 19630; KEGG R00267; MetaNetX MNXR100781.
- 2-Oxoglutarate + CoA + NAD+ → CO2 + NADH + Succinyl-CoA in the cytosol. 2-Oxogluterate dehydrogenase (EC 1.2.1.52, 1.2.4.2, 1.8.1.4, 2.3.1.61), encoded by k141_518372_flag_1_multi_4_0000_len_5015_5 or (k141_412741_flag_1_multi_4_0000_len_2579_1 and k141_426259_flag_1_multi_4_0000_len_1570_1) or (k141_412741_flag_1_multi_4_0000_len_2579_1 and k141_426259_flag_1_multi_4_0000_len_1570_1 and k141_426259_flag_1_multi_4_0000_len_1570_2) or (k141_412741_flag_1_multi_4_0000_len_2579_1 and k141_426259_flag_1_multi_4_0000_len_1570_1 and k141_518372_flag_1_multi_4_0000_len_5015_5). Rhea 27786, 27787; KEGG R08549; MetaNetX MNXR95655.
- 2-Oxoglutarate + H+ → CO2 + Succinic semialdehyde in the cytosol. 2 oxoglutarate decarboxylase (EC 4.1.1.71), encoded by k141_595070_flag_1_multi_3_0000_len_1726_2. Rhea 10524, 10525; KEGG R00272; MetaNetX MNXR102243.
- Citrate ⇌ Cis-Aconitate + H2O in the cytosol. Aconitase (half-reaction A, Citrate hydro-lyase) (EC 4.2.1.3), encoded by k141_145245_flag_1_multi_3_0000_len_1787_2 or k141_302830_flag_1_multi_3_0000_len_3200_1. Rhea 10228, 10229; KEGG R01325; MetaNetX MNXR95386.

Genes: k141_302830_flag_1_multi_3_0000_len_3200_1, k141_145245_flag_1_multi_3_0000_len_1787_2, k141_518372_flag_1_multi_4_0000_len_5015_5, k141_412741_flag_1_multi_4_0000_len_2579_1, k141_426259_flag_1_multi_4_0000_len_1570_1, k141_426259_flag_1_multi_4_0000_len_1570_2, k141_464880_flag_1_multi_4_0000_len_2395_2, k141_464880_flag_1_multi_4_0000_len_2395_3, k141_178675_flag_1_multi_3_0000_len_2626_2, k141_548881_flag_0_multi_3_9792_len_1870_2, k141_353006_flag_1_multi_3_0000_len_6592_2, k141_319802_flag_1_multi_3_0000_len_2326_2, k141_595070_flag_1_multi_3_0000_len_1726_2, k141_240117_flag_1_multi_5_0000_len_2482_2, k141_240117_flag_1_multi_5_0000_len_2482_1

Subsystem: Citric Acid Cycle